Pantothenate and CoA biosynthesis in Rhodopseudomonas palustris BisA53
Subsystem of KBase model GCF_000014825.1, a genome-scale metabolic model of Rhodopseudomonas palustris BisA53. It holds 11 reactions and 11 genes.
The model file names no subsystems; reactions are grouped by the subsystem or pathway that their identifiers have in BiGG, VMH, KEGG or MetaCyc, so a group may be only a fragment of its pathway.

reaction | equation | compartment | EC | gene rule | PMID
rxn06023_c0: CoA:apo-[acyl-carrier-protein] pantetheinephosphotransferase | CoA + apo-ACP <-> Adenosine 3-5-bisphosphate + ACP | cytosol | 2.7.8.-, 2.7.8.7 | RPE_RS15190 | -
rxn12510_c0: ATP:pantothenate 4'-phosphotransferase | ATP + PAN <-> ADP + H+ + 4-phosphopantothenate | cytosol | 2.7.1.33 | RPE_RS01825 | -
rxn09177_c0: (R)-4'-Phosphopantothenate:L-cysteine ligase | CTP + L-Cysteine + 4-phosphopantothenate -> PPi + CMP + 2 H+ + (R)-4'-Phosphopantothenoyl-L-cysteine | cytosol | 6.3.2.5 | RPE_RS02345 | -
rxn02341_c0: N-[(R)-4'-Phosphopantothenoyl]-L-cysteine carboxy-lyase | H+ + (R)-4'-Phosphopantothenoyl-L-cysteine -> CO2 + Phosphopantetheine | cytosol | 4.1.1.36 | RPE_RS02345 | -
rxn02175_c0: ATP:pantetheine-4'-phosphate adenylyltransferase | ATP + Phosphopantetheine <-> PPi + Dephospho-CoA | cytosol | 2.7.7.3 | RPE_RS13890 | -
rxn00100_c0: ATP:dephospho-CoA 3'-phosphotransferase | ATP + Dephospho-CoA -> ADP + CoA + H+ | cytosol | 2.7.1.24 | RPE_RS01895 | -
rxn12512_c0: (R)-4'-Phosphopantothenate:L-cysteine ligase | ATP + L-Cysteine + 4-phosphopantothenate -> PPi + AMP + 2 H+ + (R)-4'-Phosphopantothenoyl-L-cysteine | cytosol | 6.3.2.5, 6.3.2.51 | RPE_RS02345 | -
rxn01790_c0: (R)-Pantoate:NADP+ 2-oxidoreductase | NADP + Pantoate <-> NADPH + H+ + 2-Dehydropantoate | cytosol | 1.1.1.169 | RPE_RS11005 or (RPE_RS00090 and RPE_RS09815) | -
rxn00912_c0: 5,10-Methylenetetrahydrofolate:3-methyl-2-oxobutanoate hydroxymethyltransferase | H2O + 3-Methyl-2-oxobutanoate + 5-10-Methylenetetrahydrofolate <-> Tetrahydrofolate + 2-Dehydropantoate | cytosol | 2.1.2.11 | RPE_RS16785 | -
rxn02186_c0: 2,3-Dihydroxy-3-methylbutanoate:NADP+ oxidoreductase (isomerizing) | NADPH + H+ + ALCTT <-> NADP + 2,3-Dihydroxy-isovalerate | cytosol | 1.1.1.86 | RPE_RS11005 | -
rxn00898_c0: 2,3-Dihydroxy-3-methylbutanoate hydro-lyase | 2,3-Dihydroxy-isovalerate -> H2O + 3-Methyl-2-oxobutanoate | cytosol | 4.2.1.9 | RPE_RS21815 and RPE_RS11345 | -

Genes: RPE_RS02345, RPE_RS21815, RPE_RS11345, RPE_RS01895, RPE_RS13890, RPE_RS15190, RPE_RS01825, RPE_RS11005, RPE_RS00090, RPE_RS09815, RPE_RS16785